# Sulfur cycle - Corynebacterium epidermidicanis
KEGG pathway cei01320
Organism: Corynebacterium epidermidicanis (Prokaryotes > Bacteria > Actinomycetota > Corynebacterium)
Projected from a reference pathway through KEGG orthologs, so not all of it need apply to this organism.
Class: Pathway map

## Assimilatory sulfate reduction, sulfate => H2S (module M00176, partly present)
(1) Sulfate => Adenylyl sulfate. ATP + Sulfate <=> Diphosphate + Adenylyl sulfate (R00529, EC 2.7.7.4). Catalysed by sulfate adenylyltransferase subunit 1: CEPID_09580; sulfate adenylyltransferase subunit 2: mmcV (CEPID_09575).
(2) Adenylyl sulfate => 3'-Phosphoadenylyl sulfate. Reaction R00509. No gene is listed for this step.
(3) 3'-Phosphoadenylyl sulfate => Sulfite. Thioredoxin + 3'-Phosphoadenylyl sulfate <=> Thioredoxin disulfide + Sulfite + Adenosine 3',5'-bisphosphate (R02021, EC 1.8.4.8). Catalysed by phosphoadenosine phosphosulfate reductase: cysH (CEPID_09570).
(4) Sulfite => Hydrogen sulfide. Hydrogen sulfide + 6 Oxidized ferredoxin + 3 H2O <=> Sulfite + 6 Reduced ferredoxin + 6 H+ (R00859, EC 1.8.7.1). Catalysed by sulfite reductase (ferredoxin): sir2 (CEPID_09560).

## Further reactions
* Hydrogen sulfide => L-Cysteine. O-Acetyl-L-serine + Hydrogen sulfide <=> L-Cysteine + Acetate (R00897, EC 2.5.1.47). Catalysed by cysteine synthase: cysK (CEPID_10285).

## Modules complete in this genome
* Cysteine biosynthesis, serine => cysteine (M00021)
